De Novo Triacylglycerol Biosynthesis TG(20:0/22:0/i-21:0) (SMP0033889, PW034791)

Organism: Homo sapiens
Category: Metabolite Pathway / Metabolic

Summary
A triglyceride (TG, triacylglycerol, TAG, or triacylglyceride) is an ester derived from glycerol and three fatty acids. Triglycerides are the main constituents of body fat in humans and other animals, as well as vegetable fat. They are also present in the blood to enable the bidirectional transference of adipose fat and blood glucose from the liver, and are a major component of human skin oils. (Wikipedia) De novo biosynthesis of triglycerides is also known as the phosphatidic acid pathway, and it is mainly associated with the liver and adipose tissue. All membrane-localized enzymes are coloured dark green in the image. First, dihydroxyacetone phosphate (or glycerone phosphate) from glycolysis is used by the cytosolic enzyme glycerol-3-phosphate dehydrogenase [NAD(+)] to synthesize sn-glycerol 3-phosphate. Second, the mitochondrial outer membrane enzyme glycerol-3-phosphate acyltransferase esterifies an acyl-group to the sn-1 position of sn-glycerol 3-phosphate to form 1-acyl-sn-glycerol 3-phosphate (lysophosphatidic acid or LPA). The next three steps are localized to the endoplasmic reticulum membrane. The enzyme 1-acyl-sn-glycerol-3-phosphate acyltransferase converts LPA into phosphatidic acid (1,2-diacyl-sn-glycerol 3-phosphate) by esterifying an acyl-group to the sn-2 position of the glycerol backbone. Next, magnesium-dependent phosphatidate phosphatase catalyzes the conversion of phosphatidic acid into diacylglycerol. Last, the enzyme diacylglycerol O-acyltransferase synthesizes triacylglycerol from diacylglycerol and a fatty acyl-CoA.

Proteins
Glycerol-3-phosphate acyltransferase 1, mitochondrial (GPAM, Q9HCL2); Glycerol-3-phosphate dehydrogenase [NAD(+)], cytoplasmic (GPD1, P21695); 1-acyl-sn-glycerol-3-phosphate acyltransferase alpha (AGPAT1, Q99943); Diacylglycerol O-acyltransferase 1 (DGAT1, O75907); Phosphatidate phosphatase LPIN1 (LPIN1, Q14693)

Metabolites
Coenzyme A; DG(20:0/22:0/0:0); Dihydroxyacetone phosphate; Docosanoyl-CoA; Eicosanoyl-CoA; Glycerol 3-phosphate; Hydrogen Ion; Isoheneicosanoyl-CoA; LPA(20:0/0:0); NAD; NADH; PA(20:0/22:0); Phosphate; TG(20:0/22:0/i-21:0); Water

Reactions and transport
1. NADH + Dihydroxyacetone phosphate + Hydrogen Ion => NAD + Glycerol 3-phosphate; catalysed by Glycerol-3-phosphate dehydrogenase [NAD(+)], cytoplasmic (GPD1)
2. Eicosanoyl-CoA + Glycerol 3-phosphate => Coenzyme A + LPA(20:0/0:0); catalysed by Glycerol-3-phosphate acyltransferase 1, mitochondrial (GPAM)
3. LPA(20:0/0:0) + Docosanoyl-CoA => Coenzyme A + PA(20:0/22:0); catalysed by 1-acyl-sn-glycerol-3-phosphate acyltransferase alpha (AGPAT1)
4. Water + PA(20:0/22:0) => Phosphate + DG(20:0/22:0/0:0); catalysed by Phosphatidate phosphatase LPIN1 (LPIN1)
5. Isoheneicosanoyl-CoA + DG(20:0/22:0/0:0) => Coenzyme A + TG(20:0/22:0/i-21:0); catalysed by Diacylglycerol O-acyltransferase 1 (DGAT1)

Linked pathways
Glycolysis via Dihydroxyacetone phosphate

References
PMID 18238778, PMID 21873652, PMID 16214399, PMID 8944226, PMID 24549054, PMID 7772607, PMID 14702039, PMID 17974005